Cardiolipin Biosynthesis CL(22:5(7Z,10Z,13Z,16Z,19Z)/20:3(11Z,14Z,17Z)/22:6(4Z,7Z,10Z,13Z,16Z,19Z)/18:2(9Z,12Z)) (SMP0334955)

Organism: Mus musculus
Category: Metabolite Pathway / Metabolic

Summary:
Cardiolipin (CL) is an important component of the inner mitochondrial membrane where it constitutes about 20% of the total lipid composition. It is essential for the optimal function of numerous enzymes that are involved in mitochondrial energy metabolism (Wikipedia). Cardiolipin biosynthesis occurs mainly in the mitochondria, but there also exists an alternative synthesis route for CDP-diacylglycerol that takes place in the endoplasmic reticulum. This second route may supplement this pathway. All membrane-localized enzymes are coloured dark green in the image. First, dihydroxyacetone phosphate (or glycerone phosphate) from glycolysis is used by the cytosolic enzyme glycerol-3-phosphate dehydrogenase [NAD(+)] to synthesize sn-glycerol 3-phosphate. Second, the mitochondrial outer membrane enzyme glycerol-3-phosphate acyltransferase esterifies an acyl-group to the sn-1 position of sn-glycerol 3-phosphate to form 1-acyl-sn-glycerol 3-phosphate (lysophosphatidic acid or LPA). Third, the enzyme 1-acyl-sn-glycerol-3-phosphate acyltransferase converts LPA into phosphatidic acid (PA or 1,2-diacyl-sn-glycerol 3-phosphate) by esterifying an acyl-group to the sn-2 position of the glycerol backbone. PA is then transferred to the inner mitochondrial membrane to continue cardiolipin synthesis. Fourth, magnesium-dependent phosphatidate cytidylyltransferase catalyzes the conversion of PA into CDP-diacylglycerol. Fifth, CDP-diacylglycerol--glycerol-3-phosphate 3-phosphatidyltransferase synthesizes phosphatidylglycerophosphate (PGP). Sixth, phosphatidylglycerophosphatase and protein-tyrosine phosphatase dephosphorylates PGP to form phosphatidylglycerol (PG). Last, cardiolipin synthase catalyzes the synthesis of cardiolipin by transferring a phosphatidyl group from a second CDP-diacylglycerol to PG. It requires a divalent metal cation cofactor.

Reactions among these elements:
1. Dihydroxyacetone phosphate + NADH => Glycerol 3-phosphate + NAD; enzyme: Glycerol-3-phosphate dehydrogenase [NAD(+)], cytoplasmic (Gpd1)
2. Clupanodonoyl-CoA + Glycerol 3-phosphate => Coenzyme A + LysoPA(22:5(7Z,10Z,13Z,16Z,19Z)/0:0); enzyme: Glycerol-3-phosphate acyltransferase (Gpam)

Proteins:
Glycerol-3-phosphate dehydrogenase [NAD(+)], cytoplasmic (Gpd1, P13707); Glycerol-3-phosphate dehydrogenase [NAD(+)], cytoplasmic (Gpd1, Q5DTS5); 1-Acyl-sn-glycerol-3-phosphate acyltransferase epsilon (Agpat5, Q9D1E8); 1-acyl-sn-glycerol-3-phosphate acyltransferase epsilon (Agpat5, Q8CGN6); Phosphatidate cytidylyltransferase 2 (Cds2, Q99L43); Phosphatidate cytidylyltransferase 2 (Cds2, Q6NSU1); CDP-diacylglycerol--glycerol-3-phosphate 3-phosphatidyltransferase, mitochondrial (Pgs1, Q8BHF7); CDP-diacylglycerol--glycerol-3-phosphate 3-phosphatidyltransferase, mitochondrial (Pgs1, Q8R4R7); Phosphatidylglycerophosphatase and protein-tyrosine phosphatase 1 (Ptpmt1, Q66GT5); Phosphatidylglycerophosphatase and protein-tyrosine phosphatase 1 (Ptpmt1, Q9D622); Glycerol-3-phosphate acyltransferase; Cardiolipin synthase

Genes in the diagram:
Gpam, Crls1

Metabolites:
CDP-DG(22:6(4Z,7Z,10Z,13Z,16Z,19Z)/18:2(9Z,12Z)); Clupanodonoyl-CoA; Coenzyme A; Cytidine monophosphate; Cytidine triphosphate; Dihydroxyacetone phosphate; Eicosatrienoyl-CoA; Glycerol 3-phosphate; Hydrogen Ion; LysoPA(22:5(7Z,10Z,13Z,16Z,19Z)/0:0); NAD; NADH; PG(16:0/16:0); Phosphate; Pyrophosphate; Water

References:
PMID 3027100, PMID 3755721, PMID 3015943, PMID 1721057, PMID 16682971, PMID 16141072